Porphyrin and chlorophyll metabolism in an organism or community that the file does not name
Subsystem of Peptoniphilus_7 (cgj-tang/MAMBO_MCMC_run), a genome-scale metabolic model of an organism or community that the file does not name. It holds 28 reactions and 2 genes.
The model file names no subsystems; reactions are grouped by the subsystem or pathway that their identifiers have in BiGG, VMH, KEGG or MetaCyc, so a group may be only a fragment of its pathway.

1. L-threonine-O-3-phosphate carboxy-lyase, EC 4.1.1.81
   H+ + L-Threonine phosphate -> CO2 + (R)-1-Aminopropan-2-yl phosphate  (cytosol_0)
   Genes: kb|g.3437.peg.855

2. L-Glutamate:tRNA(Glu) ligase (AMP-forming), EC 6.1.1.17, 6.1.1.24
   ATP + L-Glutamate + H+ + tRNA-Glu -> PPi + AMP + L-Glutamyl-tRNA-Glu  (cytosol_0)
   Genes: kb|g.3437.peg.747

3. ATP:cobinamide Cobeta-adenosyltransferase, EC 2.5.1.17
   ATP + Cobinamide -> Triphosphate + Adenosyl cobinamide  (cytosol_0)
   Genes: unknown gene

4. ATP:cob(I)yrinic acid-a,c-diamide Cobeta-adenosyltransferase, EC 2.5.1.17
   Triphosphate + Adenosyl cobyrinate diamide -> ATP + Cob(I)yrinate diamide  (cytosol_0)
   Genes: unknown gene

5. cob(II)yrinic acid-a,c-diamide:FMN oxidoreductase, EC 1.16.8.1
   FMN + 2 H+ + 2 Cob(I)yrinate diamide -> FMNH2 + 2 Cob(II)yrinate diamide  (cytosol_0)
   Genes: unknown gene

6. cobaltochelatase, EC 6.6.1.2
   ADP + Phosphate + 2 H+ + Cob(II)yrinate diamide -> H2O + ATP + Co2+ + Hydrogenobyrinate diamide  (cytosol_0)
   Genes: unknown gene

7. Adenosyl cobinamide kinase, EC 2.7.1.156
   ATP + Adenosyl cobinamide -> ADP + H+ + Adenosyl cobinamide phosphate  (cytosol_0)
   Genes: unknown gene

8. Adenosyl cobinamide phosphate guanyltransferase, EC 2.7.7.62
   GTP + H+ + Adenosyl cobinamide phosphate -> PPi + Adenosylcobinamide-GDP  (cytosol_0)
   Genes: unknown gene

9. Adenosylcobalamin 5'-phosphate synthase, EC 2.7.8.26
   alpha-Ribazole + Adenosylcobinamide-GDP -> GMP + Calomide  (cytosol_0)
   Genes: unknown gene

10. adenosylcobyric acid:(R)-1-aminopropan-2-ol ligase (ADP-forming), EC 6.3.1.10
   ADP + Phosphate + H+ + Adenosyl cobinamide -> ATP + 1-Aminopropan-2-ol + Adenosylcobyric acid  (cytosol_0)
   Genes: unknown gene

11. adenosylcobyric acid synthase (glutamine-hydrolysing), EC 6.3.5.10
   4 ADP + 4 Phosphate + 4 L-Glutamate + 4 H+ + Adenosylcobyric acid -> 4 H2O + 4 ATP + 4 L-Glutamine + Adenosyl cobyrinate diamide  (cytosol_0)
   Genes: unknown gene

12. Precorrin 8X 11,12-methylmutase, EC 5.4.1.2, 5.4.99.61
   Hydrogenobyrinate -> H+ + Precorrin 8  (cytosol_0)
   Genes: unknown gene

13. S-Adenosyl-L-methionine:1-precorrin-6Y C5,15-methyltransferase, EC 2.1.1.132
   CO2 + 2 S-Adenosyl-homocysteine + 2 H+ + Precorrin 8 -> 2 S-Adenosyl-L-methionine + Precorrin 6B  (cytosol_0)
   Genes: unknown gene

14. S-Adenosyl-L-methionine:uroporphyrin-III C-methyltransferase, EC 2.1.1.107
   2 S-Adenosyl-L-methionine + UroporphyrinogenIII -> 2 S-Adenosyl-homocysteine + 2 H+ + Precorrin 2  (cytosol_0)
   Genes: unknown gene

15. S-Adenosyl-L-methionine:precorrin-3B C17-methyltransferase, EC 2.1.1.131
   S-Adenosyl-homocysteine + 2 H+ + Precorrin 4 -> S-Adenosyl-L-methionine + Precorrin 3B  (cytosol_0)
   Genes: unknown gene

16. Precorrin 5 <=> Precorrin 6X, EC 2.1.1.152
   S-Adenosyl-homocysteine + Acetate + 2 H+ + Precorrin 6A -> H2O + S-Adenosyl-L-methionine + Precorrin 5  (cytosol_0)
   Genes: unknown gene

17. S-adenosyl-L-methionine:precorrin-4 C11 methyltransferase, EC 2.1.1.133
   S-Adenosyl-homocysteine + H+ + Precorrin 5 -> S-Adenosyl-L-methionine + Precorrin 4  (cytosol_0)
   Genes: unknown gene

18. S-Adenosyl-L-methionine:precorrin-4 C20-methyltransferase, EC 2.1.1.130
   S-Adenosyl-homocysteine + Precorrin 3A -> S-Adenosyl-L-methionine + H+ + Precorrin 2  (cytosol_0)
   Genes: unknown gene

19. S-Adenosyl-L-methionine:uroporphyrin-III C-methyltransferase, EC 1.3.1.76
   NAD + Precorrin 2 -> NADH + H+ + Sirohydrochlorin  (cytosol_0)
   Genes: unknown gene

20. S-Adenosyl-L-methionine:uroporphyrin-III C-methyltransferase, EC 4.99.1.4
   Sirohydrochlorin + Fe2+ -> 2 H+ + Siroheme  (cytosol_0)
   Genes: unknown gene

21. precorrin-6Y:NADP+ oxidoreductase, EC 1.3.1.54
   NADP + Precorrin 6B -> NADPH + H+ + Precorrin 6A  (cytosol_0)
   Genes: unknown gene

22. Protoporphyrin ferro-lyase, EC 4.99.1.1
   Heme + 2 H+ -> Protoporphyrin + Fe2+  (cytosol_0)
   Genes: unknown gene

23. Protoporphyrinogen-IX:oxygen oxidoreductase, EC 1.3.3.4
   6 H2O + 2 Protoporphyrin -> 3 O2 + 2 ProtoporphyrinogenIX  (cytosol_0)
   Genes: unknown gene

24. Coproporphyrinogen:oxygen oxidoreductase(decarboxylating), EC 1.3.3.3
   2 H2O + 2 CO2 + ProtoporphyrinogenIX -> O2 + 2 H+ + CoproporphyrinogenIII  (cytosol_0)
   Genes: unknown gene

25. Uroporphyrinogen-III carboxy-lyase, EC 4.1.1.37
   4 CO2 + CoproporphyrinogenIII -> 4 H+ + UroporphyrinogenIII  (cytosol_0)
   Genes: unknown gene

26. coproporphyrinogen-III:S-adenosyl-L-methionine, EC 1.3.98.3, 1.3.99.22
   2 CO2 + 2 L-Methionine + ProtoporphyrinogenIX + 2 5'-Deoxyadenosine -> 2 S-Adenosyl-L-methionine + CoproporphyrinogenIII  (cytosol_0)
   Genes: unknown gene

27. Nicotinate-nucleotide:dimethylbenzimidazole, EC 2.4.2.21
   Nicotinate ribonucleotide + Dimethylbenzimidazole -> H+ + Niacin + alpha-Ribazole 5'-phosphate  (cytosol_0)
   Genes: unknown gene

28. alpha-ribazole 5-phosphate phosphatase, EC 3.1.3.73
   H2O + alpha-Ribazole 5'-phosphate -> Phosphate + H+ + alpha-Ribazole  (cytosol_0)
   Genes: unknown gene

Genes: kb|g.3437.peg.855, kb|g.3437.peg.747